Valine, leucine, and isoleucine metabolism in an organism or community that the file does not name
Subsystem of NT5022 (franciscozorrilla/melanie_screen_GEMs), a genome-scale metabolic model of an organism or community that the file does not name. It holds 15 reactions and 11 genes.
The model file names no subsystems; reactions are grouped by the subsystem or pathway that their identifiers have in BiGG, VMH, KEGG or MetaCyc, so a group may be only a fragment of its pathway.

- H+ + 2 Pyruvate => (S)-2-Acetolactate + CO2 in the cytosol. Acetolactate synthase (EC 2.2.1.6), encoded by NZ_CP028341_1_229 or (NZ_CP028341_1_229 and NZ_CP028341_1_230).
- (R)-2,3-Dihydroxy-3-methylbutanoate + NADP+ <=> (S)-2-Acetolactate + H+ + NADPH in the cytosol. Ketol-acid reductoisomerase (2,3-dihydroxy-3-methylbutanoate) (EC 1.1.1.86), encoded by NZ_CP028341_1_83 or NZ_CP028341_1_84.
- (R)-2,3-Dihydroxy-3-methylbutanoate => 3-Methyl-2-oxobutanoate + H2O in the cytosol. Dihydroxy-acid dehydratase (2,3-dihydroxy-3-methylbutanoate) (EC 4.2.1.9), encoded by NZ_CP028341_1_553.
- 3-Methyl-2-oxobutanoate + Acetyl-CoA + H2O => 3-Carboxy-3-hydroxy-4-methylpentanoate + CoA + H+ in the cytosol. 2-isopropylmalate synthase (EC 2.3.3.13), encoded by NZ_CP028341_1_156.
- 2-Isopropylmaleate + H2O <=> 3-Carboxy-3-hydroxy-4-methylpentanoate in the cytosol. 2-isopropylmalate hydratase (EC 4.2.1.33), encoded by NZ_CP028341_1_187 and NZ_CP028341_1_188.
- 2-Oxoglutarate + L-Valine <=> 3-Methyl-2-oxobutanoate + L-Glutamate in the cytosol. Valine transaminase (EC 2.6.1.6), encoded by NZ_CP028341_1_841.
- 2-Oxoglutarate + L-Isoleucine <=> (S)-3-Methyl-2-oxopentanoate + L-Glutamate in the cytosol. Isoleucine transaminase (EC 2.6.1.42), encoded by NZ_CP028341_1_841.
- 2-Oxoglutarate + L-Leucine <=> 4-Methyl-2-oxopentanoate + L-Glutamate in the cytosol. Leucine transaminase (EC 2.6.1.67), encoded by NZ_CP028341_1_841.
- 3-Carboxy-2-hydroxy-4-methylpentanoate + NAD+ => 3-Carboxy-4-methyl-2-oxopentanoate + H+ + NADH in the cytosol. 3-isopropylmalate dehydrogenase (EC 1.1.1.85), encoded by NZ_CP028341_1_1500.
- 3-Carboxy-4-methyl-2-oxopentanoate + H+ => 4-Methyl-2-oxopentanoate + CO2 in the cytosol. 2-Oxo-4-methyl-3-carboxypentanoate decarboxylation (EC 1.1.1.85), spontaneous (no gene).
- 3-Carboxy-2-hydroxy-4-methylpentanoate <=> 2-Isopropylmaleate + H2O in the cytosol. 3-isopropylmalate dehydratase (EC 4.2.1.33), encoded by NZ_CP028341_1_187 and NZ_CP028341_1_188.
- L-Threonine => 2-Oxobutanoate + Ammonium in the cytosol. L-threonine deaminase (EC 4.3.1.19), encoded by NZ_CP028341_1_1730.
- 2-Oxobutanoate + H+ + Pyruvate => (S)-2-Aceto-2-hydroxybutanoate + CO2 in the cytosol. 2-aceto-2-hydroxybutanoate synthase (EC 2.2.1.6), encoded by NZ_CP028341_1_229.
- (S)-2-Aceto-2-hydroxybutanoate + H+ + NADPH <=> (R)-2,3-Dihydroxy-3-methylpentanoate + NADP+ in the cytosol. Ketol-acid reductoisomerase (2-Acetolactate) (EC 1.1.1.86), encoded by NZ_CP028341_1_83 or NZ_CP028341_1_84.
- (R)-2,3-Dihydroxy-3-methylpentanoate => (S)-3-Methyl-2-oxopentanoate + H2O in the cytosol. Dihydroxy-acid dehydratase (2,3-dihydroxy-3-methylpentanoate) (EC 4.2.1.9), encoded by NZ_CP028341_1_553.

Genes: NZ_CP028341_1_229, NZ_CP028341_1_230, NZ_CP028341_1_553, NZ_CP028341_1_841, NZ_CP028341_1_1500, NZ_CP028341_1_187, NZ_CP028341_1_188, NZ_CP028341_1_156, NZ_CP028341_1_83, NZ_CP028341_1_84, NZ_CP028341_1_1730